Cardiolipin Biosynthesis CL(18:4(6Z,9Z,12Z,15Z)/14:0/20:3(11Z,14Z,17Z)/22:5(7Z,10Z,13Z,16Z,19Z)) (SMP0659508)

Organism: Rattus norvegicus
Category: Metabolite Pathway / Metabolic

Description:
Cardiolipin (CL) is an important component of the inner mitochondrial membrane where it constitutes about 20% of the total lipid composition. It is essential for the optimal function of numerous enzymes that are involved in mitochondrial energy metabolism (Wikipedia). Cardiolipin biosynthesis occurs mainly in the mitochondria, but there also exists an alternative synthesis route for CDP-diacylglycerol that takes place in the endoplasmic reticulum. This second route may supplement this pathway. All membrane-localized enzymes are coloured dark green in the image. First, dihydroxyacetone phosphate (or glycerone phosphate) from glycolysis is used by the cytosolic enzyme glycerol-3-phosphate dehydrogenase [NAD(+)] to synthesize sn-glycerol 3-phosphate. Second, the mitochondrial outer membrane enzyme glycerol-3-phosphate acyltransferase esterifies an acyl-group to the sn-1 position of sn-glycerol 3-phosphate to form 1-acyl-sn-glycerol 3-phosphate (lysophosphatidic acid or LPA). Third, the enzyme 1-acyl-sn-glycerol-3-phosphate acyltransferase converts LPA into phosphatidic acid (PA or 1,2-diacyl-sn-glycerol 3-phosphate) by esterifying an acyl-group to the sn-2 position of the glycerol backbone. PA is then transferred to the inner mitochondrial membrane to continue cardiolipin synthesis. Fourth, magnesium-dependent phosphatidate cytidylyltransferase catalyzes the conversion of PA into CDP-diacylglycerol. Fifth, CDP-diacylglycerol--glycerol-3-phosphate 3-phosphatidyltransferase synthesizes phosphatidylglycerophosphate (PGP). Sixth, phosphatidylglycerophosphatase and protein-tyrosine phosphatase dephosphorylates PGP to form phosphatidylglycerol (PG). Last, cardiolipin synthase catalyzes the synthesis of cardiolipin by transferring a phosphatidyl group from a second CDP-diacylglycerol to PG. It requires a divalent metal cation cofactor.

References:
PMID 15057822, PMID 22673903, PMID 15489334, PMID 15632090